Glyoxylate and dicarboxylate metabolism in Bacteroides ovatus
Subsystem of 28116.7 (emmamglass/PATHGENN), a genome-scale metabolic model of Bacteroides ovatus. It holds 10 reactions and 20 genes.
The model file names no subsystems; reactions are grouped by the subsystem or pathway that their identifiers have in BiGG, VMH, KEGG or MetaCyc, so a group may be only a fragment of its pathway.
Gene identifiers with a prefix, such as bxy:BXY_48200, appear to be sequence matches in KEGG and can belong to other species.

1. 1,2-Ethanediol:Nad+ Oxidoreductase, EC 1.1.1.77
   1,2-Ethanediol + NAD ⇌ NADH + H+ + Glycolaldehyde  (cytosol)
   Genes: bxy:BXY_48200

2. Phosphoglycolate Phosphatase, Glyoxysomal, EC 3.1.3.18
   2-Phosphoglycolate + H2O → Glycolate + Phosphate  (cytosol)
   Genes: boa:Bovatus_04547 or bxy:BXY_32880 or bvu:BVU_3405

3. (S)-2-Hydroxy-Acid Oxidase, EC 1.1.3.15
   O2 + Glycolate → H2O2 + Glyoxalate  (cytosol)
   Genes: dms:E8L03_10965 or dml:Dmul_17490

4. 2-Keto-4-Hydroxyglutaric Aldolase, EC 4.1.3.16, 4.1.3.42
   4-Hydroxy-2-oxoglutarate ⇌ Glyoxalate + Pyruvate  (cytosol)
   Genes: bxy:BXY_00570

5. Glycolate dehydrogenase (NAD), EC 1.1.1.26, 1.1.1.29, 1.1.99.14
   NAD + Glycolate ⇌ NADH + Glyoxalate + H+  (cytosol)
   Genes: boa:Bovatus_03407 or boa:Bovatus_00457

6. (2S)-ethylmalonyl-CoA epimerase, EC 5.1.99.1
   Ethylmalonyl-CoA ⇌ (2R)-ethylmalonyl-CoA  (cytosol)
   Genes: tfr:BR63_06375 or bth:BT_1685

7. CAT, EC 1.11.1.21, 1.11.1.6
   2 H2O2 → 2 H2O + O2  (cytosol)
   Genes: boa:Bovatus_02026

8. Formyltetrahydrofolate Hydrolase, EC 3.5.1.10
   H2O + 10-Formyltetrahydrofolate ⇌ Formate + H+ + Tetrahydrofolate  (cytosol)
   Genes: boa:Bovatus_01415

9. Nad+ Oxidoreductase, EC 1.17.1.9, 1.2.1.2
   NAD + Formate → NADH + CO2  (cytosol)
   Genes: hdn:Hden_2464 or tos:Theos_1375

10. Aminomethyltransferase, EC 1.4.4.2, 1.8.1.4, 2.1.2.10
   NAD + Glycine + Tetrahydrofolate ⇌ 5-10-Methylenetetrahydrofolate + NADH + CO2 + NH3  (cytosol)
   Genes: boa:Bovatus_03272 or bxy:BXY_36950 or boa:Bovatus_02671 or boa:Bovatus_00517 or boa:Bovatus_00154

Genes: bxy:BXY_48200, boa:Bovatus_03272, bxy:BXY_36950, boa:Bovatus_02671, boa:Bovatus_00517, boa:Bovatus_00154, boa:Bovatus_04547, bxy:BXY_32880, bvu:BVU_3405, tfr:BR63_06375, bth:BT_1685, bxy:BXY_00570, boa:Bovatus_02026, boa:Bovatus_01415, hdn:Hden_2464, tos:Theos_1375, dms:E8L03_10965, dml:Dmul_17490, boa:Bovatus_03407, boa:Bovatus_00457